Gordonibacter_pamelaeae_7_10_1_bT_DSM_19378 (opencobra/cobratoolbox): Thiamine metabolism
Organism: Gordonibacter pamelaeae
6 reactions and 6 genes.

1. 4-amino-5-hydroxymethyl-2-methylpyrimidine synthetase (AHMMPS)
   5-amino-1-(5-phospho-D-ribosyl)imidazole + H2O => 4-Amino-5-hydroxymethyl-2-methylpyrimidine + glycolaldehyde + 0.5 O2 + phosphate  (cytosol)
   Genes: 657308.3.peg.1585

2. hydroxymethylpyrimidine kinase (ATP) (HMPK1), EC 2.7.1.49
   4-Amino-5-hydroxymethyl-2-methylpyrimidine + ATP => 4-Amino-2-methyl-5-phosphomethylpyrimidine + ADP + H+  (cytosol)
   Genes: 657308.3.peg.1583

3. phosphomethylpyrimidine kinase (PMPK), EC 2.7.4.7
   4-Amino-2-methyl-5-phosphomethylpyrimidine + ATP => 2-Methyl-4-amino-5-hydroxymethylpyrimidine diphosphate + ADP  (cytosol)
   Genes: 657308.3.peg.1583

4. hydroxyethylthiazole kinase (HETZK), EC 2.7.1.50
   4-Methyl-5-(2-hydroxyethyl)-thiazole + ATP => 4-Methyl-5-(2-phosphoethyl)-thiazole + ADP + H+  (cytosol)
   Genes: 657308.3.peg.1584

5. thiazole phosphate synthesis (THZPSN)
   ATP + L-cysteine + 1-deoxy-D-xylulose 5-phosphate + L-tyrosine => 4-Hydroxy-benzyl alcohol + 4-Methyl-5-(2-phosphoethyl)-thiazole + L-alanine + AMP + CO2 + H2O + H+ + Diphosphate  (cytosol)
   Genes: 657308.3.peg.1912 or 657308.3.peg.203

6. Thiamin Pyrophosphokinase (Ec 2.7.6.2) (TMDPK)
   ATP + Thiamin => AMP + H+ + Thiamine diphosphate  (cytosol)
   Genes: 657308.3.peg.1587